Nicotinate and nicotinamide metabolism in Bacteroides sp. CAG:1076 (metagenomic species pangenome msp_0390)
Subsystem of Gut microbiome atlas model msp_0390, a genome-scale metabolic model of Bacteroides sp. CAG:1076 (metagenomic species pangenome msp_0390). It holds 16 reactions.
The model file names no subsystems; reactions are grouped by the subsystem or pathway that their identifiers have in BiGG, VMH, KEGG or MetaCyc, so a group may be only a fragment of its pathway.

1. NAD+ phosphohydrolase (rxn00076), EC 3.6.1.22, 3.6.1.9
   H2O + NAD -> AMP + Nicotinamide ribonucleotide  (cytosol)

2. ATP:nicotinamide-nucleotide adenylyltransferase (rxn00105), EC 2.7.7.1, 2.7.7.18
   ATP + Nicotinamide ribonucleotide <-> NAD + PPi  (cytosol)

3. Nicotinamide-D-ribonucleotide amidohydrolase (rxn01669), EC 3.5.1.42
   H2O + Nicotinamide ribonucleotide -> NH3 + Nicotinate ribonucleotide  (cytosol)

4. Nicotinate D-ribonucleotide:pyrophosphate phosphoribosyltransferase (rxn01265), EC 2.4.2.11
   PPi + Nicotinate ribonucleotide <-> H+ + PRPP + Niacin  (cytosol)

5. Nicotinate-nucleotide:pyrophosphate phosphoribosyltransferase (rxn02402), EC 2.4.2.19
   CO2 + PPi + Nicotinate ribonucleotide <-> 2 H+ + PRPP + Quinolinate  (cytosol)

6. Nicotinate D-ribonucleoside:orthophosphate ribosyltransferase (rxn01647), EC 2.4.2.1
   Phosphate + Nicotinate D-ribonucleoside <-> Niacin + Ribose 1-phosphate  (cytosol)

7. N-Ribosylnicotinamide:orthophosphate ribosyltransferase (rxn01646), EC 2.4.2.1
   Phosphate + N-Ribosylnicotinamide <-> Nicotinamide + Ribose 1-phosphate  (cytosol)

8. ATP:nicotinamide-nucleotide adenylyltransferase (rxn02155), EC 2.7.7.1, 2.7.7.18
   ATP + Nicotinate ribonucleotide <-> PPi + Deamido-NAD  (cytosol)

9. Deamido-NAD+:L-glutamine amido-ligase (AMP-forming) (rxn00190), EC 6.3.5.1
   H2O + ATP + L-Glutamine + Deamido-NAD -> NAD + PPi + AMP + L-Glutamate  (cytosol)

10. Deamino-NAD+ nucleotidohydrolase (rxn02154), EC 3.6.1.9, 3.6.1.22
   H2O + Deamido-NAD -> AMP + Nicotinate ribonucleotide  (cytosol)

11. Nicotinate D-ribonucleotide phosphohydrolase (rxn02400), EC 3.1.3.5
   H2O + Nicotinate ribonucleotide -> Phosphate + H+ + Nicotinate D-ribonucleoside  (cytosol)

12. Nicotinamide ribonucleotide phosphohydrolase (rxn01670), EC 3.1.3.5
   H2O + Nicotinamide ribonucleotide -> Phosphate + H+ + N-Ribosylnicotinamide  (cytosol)

13. ATP:NAD+ 2'-phosphotransferase (rxn00077), EC 2.7.1.23
   ATP + NAD -> NADP + ADP  (cytosol)

14. L-aspartate oxidase (rxn00338), EC 1.4.3.16
   O2 + L-Aspartate -> H2O2 + H+ + Iminoaspartate  (cytosol)

15. quinolinate synthase (rxn02988), EC 2.5.1.72
   Glycerone-phosphate + Iminoaspartate -> 2 H2O + Phosphate + H+ + Quinolinate  (cytosol)

16. 2,3-Dimethylmalate hydro-lyase (rxn02202), EC 4.2.1.85
   2,3-Dimethylmalate <-> H2O + Dimethylmaleic acid  (cytosol)